putrescine degradation IV in an organism or community that the file does not name
Subsystem of MGYG000315127.gff (ParkinsonLab/ChickenGIT_modeling), a genome-scale metabolic model of an organism or community that the file does not name. It holds 3 reactions and 1 gene.

- 2 H+ + NADH + beta-Alanine <=> H2O + NAD + 3-Aminopropanal in the cytosol. 3-aminopropanal:NAD+ oxidoreductase (EC 1.2.1.19, 1.5.1.35), encoded by MGYG000315127_13_36940_38364.
- H2O + NAD + 4-Aminobutanal => 2 H+ + NADH + GABA in the cytosol. 4-aminobutanal:NAD+ 1-oxidoreductase (EC 1.2.1.19, 1.5.1.35), encoded by MGYG000315127_13_36940_38364.
- 2 H2O + NAD + 1-Pyrroline => 2 H+ + NADH + GABA in the cytosol. 1-pyrroline dehydrogenase (EC 1.2.1.19, 1.5.1.35), encoded by MGYG000315127_13_36940_38364.